Reactions with no subsystem in Anaeromyxobacter dehalogenans (part 4 of 4)
Subsystem of Anaeromyxobacter_dehalogenans_2CP-C_SEED_model (yw595/SEED), a genome-scale metabolic model of Anaeromyxobacter dehalogenans. It holds 623 reactions and 362 genes.

452. 4-Aminobutyraldehyde:NAD+ oxidoreductase, EC 1.2.1.3
   H2O + NADP + 4-Aminobutanal ⇌ NADPH + 2 H+ + GABA  (cytosol)
   Genes: peg.1139

453. 4-aminobutanal:NAD+ 1-oxidoreductase, EC 1.2.1.3
   H2O + NAD + 4-Aminobutanal ⇌ NADH + 2 H+ + GABA  (cytosol)
   Genes: peg.1139

454. Dipeptide transport via ABC system (cgly), EC 3.6.3.23, 3.A.1.5.-
   H2O [cytosol] + ATP [cytosol] + Cys-Gly [extracellular] → ADP [cytosol] + Phosphate [cytosol] + H+ [cytosol] + Cys-Gly [cytosol]
   Genes: peg.3330

455. palmitoyl-lipoteichoic acid synthesis (n=24), linked, N-acetylglucosamine substituted, EC 2.7.8.-
   24 UDP-N-acetylglucosamine + Palmitoyllipoteichoic acid (n=24), linked, unsubstituted ⇌ 24 UDP + Palmitoyllipoteichoic acid (n=24), linked, N-acetyl-D-glucosamine  (cytosol)
   Genes: peg.4263

456. myristoyl-lipoteichoic acid synthesis (n=24), linked, N-acetylglucosamine substituted, EC 2.7.8.-
   24 UDP-N-acetylglucosamine + Myristoyllipoteichoic acid (n=24), linked, unsubstituted ⇌ 24 UDP + Myristoyllipoteichoic acid (n=24), linked, N-acetyl-D-glucosamine  (cytosol)
   Genes: peg.4263

457. FACOAL150(ISO), EC 6.2.1.3
   ATP + CoA + H+ + fa3 → PPi + AMP + fa3coa  (cytosol)
   Genes: (peg.1161) or (peg.1432) or (peg.2337) or (peg.2351) or (peg.2777) or (peg.2878) or (peg.2896) or (peg.3001) or (peg.922)

458. 4-oxalocrotonate tautomerase, EC 5.3.2.-
   2-Hydroxymuconate ⇌ 4-Oxalocrotonate  (cytosol)
   Genes: peg.308

459. anteisoheptadecanoyl-lipoteichoic acid synthesis (n=24), linked, N-acetylglucosamine substituted, EC 2.7.8.-
   24 UDP-N-acetylglucosamine + Anteisoheptadecanoyllipoteichoic acid (n=24), linked, unsubstituted ⇌ 24 UDP + Anteisoheptadecanoyllipoteichoic acid (n=24), linked, N-acetyl-D-glucosamine  (cytosol)
   Genes: peg.4263

460. trans,trans-Farnesyl-diphosphate:isopentenyl-diphosphate, EC 2.5.1.29
   Isopentenyldiphosphate + Farnesyldiphosphate → PPi + Geranylgeranyl diphosphate  (cytosol)
   Genes: (peg.1093) or (peg.376)

461. GGTT, EC 2.5.1.81
   Isopentenyldiphosphate + Geranylgeranyl diphosphate → PPi + pendp  (cytosol)
   Genes: (peg.1093) or (peg.376)

462. PPTT, EC 2.5.1.33
   Isopentenyldiphosphate + pendp → PPi + all-trans-Hexaprenyl diphosphate  (cytosol)
   Genes: (peg.1093) or (peg.376)

463. trans-hexaprenyltranstransferase, EC 2.5.1.30
   Isopentenyldiphosphate + all-trans-Hexaprenyl diphosphate → PPi + all-trans-Heptaprenyl diphosphate  (cytosol)
   Genes: (peg.1093) or (peg.376)

464. rxn12008, EC 2.5.1.-
   Isopentenyldiphosphate + all-trans-Heptaprenyl diphosphate → PPi + Farnesylfarnesylgeraniol  (cytosol)
   Genes: (peg.1093) or (peg.376)

465. 1,4-dihydroxy-2-naphthoate octaprenyltransferase, EC 2.5.1.74
   H+ + 1-4-Dihydroxy-2-naphthoate + Farnesylfarnesylgeraniol → CO2 + PPi + 2-Demethylmenaquinol 8  (cytosol)
   Genes: peg.340

466. adenylate kinase (Inorganic triphosphate), EC 2.7.4.3
   AMP + H+ + Triphosphate ⇌ ADP + PPi  (cytosol)
   Genes: peg.1918

467. Potassium uptake, EC 1.A.1.-.-
   K+ [extracellular] ⇌ K+ [cytosol]
   Genes: peg.884

468. Carbonic acid hydro-lyase, EC 4.2.1.1
   H+ + H2CO3 ⇌ H2O + CO2  (cytosol)
   Genes: peg.1122

469. Dipeptide transport via ABC system (ala-glu), EC 3.A.1.5.-
   H2O [cytosol] + ATP [cytosol] + ala-L-glu-L [extracellular] → ADP [cytosol] + Phosphate [cytosol] + H+ [cytosol] + ala-L-glu-L [cytosol]
   Genes: peg.3330

470. Dipeptide transport via ABC system (gly-gln), EC 3.6.3.23, 3.A.1.5.-
   H2O [cytosol] + ATP [cytosol] + Gly-Gln [extracellular] → ADP [cytosol] + Phosphate [cytosol] + H+ [cytosol] + Gly-Gln [cytosol]
   Genes: peg.3330

471. L-Methionine ABC transport, EC 3.6.3.22
   H2O [cytosol] + ATP [cytosol] + L-Methionine [extracellular] → ADP [cytosol] + Phosphate [cytosol] + L-Methionine [cytosol] + H+ [cytosol]
   Genes: peg.1856

472. Nitrate-ABC transport, EC 3.6.3.26, 7.3.2.e
   H2O [cytosol] + ATP [cytosol] + Nitrate [extracellular] → ADP [cytosol] + Phosphate [cytosol] + H+ [cytosol] + Nitrate [cytosol]
   Genes: peg.2201

473. nitrate transport in via proton symport
   H+ [extracellular] + Nitrate [extracellular] ⇌ H+ [cytosol] + Nitrate [cytosol]
   Genes: peg.2166

474. isotetradecanoyl-lipoteichoic acid synthesis (n=24), linked, N-acetylglucosamine substituted, EC 2.7.8.-
   24 UDP-N-acetylglucosamine + Isotetradecanoyllipoteichoic acid (n=24), linked, unsubstituted ⇌ 24 UDP + Isotetradecanoyllipoteichoic acid (n=24), linked, N-acetyl-D-glucosamine  (cytosol)
   Genes: peg.4263

475. Dipeptide transport via ABC system (gly-asn), EC 3.A.1.5.-
   H2O [cytosol] + ATP [cytosol] + gly-asn-L [extracellular] → ADP [cytosol] + Phosphate [cytosol] + H+ [cytosol] + gly-asn-L [cytosol]
   Genes: peg.3330

476. (S)-Hydroxydecanoyl-CoA:NAD+ oxidoreductase, EC 1.1.1.35
   NAD + (S)-Hydroxydecanoyl-CoA ⇌ NADH + H+ + 3-Oxodecanoyl-CoA  (cytosol)
   Genes: peg.1662

477. FACOAL170(anteiso), EC 6.2.1.3
   ATP + CoA + H+ + fa12 → PPi + AMP + fa12coa  (cytosol)
   Genes: (peg.1161) or (peg.1432) or (peg.2337) or (peg.2351) or (peg.2777) or (peg.2878) or (peg.2896) or (peg.3001) or (peg.922)

478. cadmium transport out via ABC system, EC 3.6.3.3, 3.6.3.46, 3.A.3.-.-
   H2O [cytosol] + ATP [cytosol] + Cd2+ [cytosol] → ADP [cytosol] + Phosphate [cytosol] + H+ [cytosol] + Cd2+ [extracellular]
   Genes: (peg.1173) or (peg.3484)

479. cadminum transport out via antiport
   H+ [extracellular] + K+ [extracellular] + Cd2+ [cytosol] ⇌ H+ [cytosol] + K+ [cytosol] + Cd2+ [extracellular]
   Genes: (peg.1730) or (peg.3135) or (peg.442)

480. Maltotriose transport via ABC system, EC 3.6.3.18
   H2O [cytosol] + ATP [cytosol] + Amylotriose [extracellular] → ADP [cytosol] + Phosphate [cytosol] + H+ [cytosol] + Amylotriose [cytosol]
   Genes: (peg.3112 and peg.3113) or (peg.4118 and peg.4120 and peg.4121 and peg.4122 and peg.4123)

481. Phosphoenolpyruvate:UDP-N-acetyl-D-glucosamine, EC 2.5.1.7
   UDP-N-acetylglucosamine + Phosphoenolpyruvate ⇌ Phosphate + H+ + UDP-N-acetylglucosamine enolpyruvate  (cytosol)
   Genes: peg.362

482. UDP-N-acetylmuramate:NADP+ oxidoreductase, EC 1.1.1.158, 1.3.1.98
   NADPH + H+ + UDP-N-acetylglucosamine enolpyruvate → NADP + UDP-MurNAc  (cytosol)
   Genes: peg.3761

483. dihydoorotic acid dehydrogenase (quinone8), EC 1.3.3.1, 1.3.5.2
   S-Dihydroorotate + Ubiquinone-8 → Orotate + Ubiquinol-8  (cytosol)
   Genes: (peg.1290) or (peg.759)

484. NADPH Quinone Reductase (Ubiquinone-8), EC 1.6.99.6
   NADPH + H+ + Ubiquinone-8 → NADP + Ubiquinol-8  (cytosol)
   Genes: peg.2569

485. L-methionine S-oxide transport via ABC system
   H2O [cytosol] + ATP [cytosol] + L-Methionine S-oxide [extracellular] → ADP [cytosol] + Phosphate [cytosol] + H+ [cytosol] + L-Methionine S-oxide [cytosol]
   Genes: peg.1856

486. succinate dehyrdogenase
   FADH2 + Ubiquinone-8 → FAD + Ubiquinol-8  (cytosol)
   Genes: (peg.2629 and peg.2630) or (peg.2924 and peg.2925)

487. dCMP aminohydrolase, EC 3.5.4.12
   H2O + H+ + dCMP → NH3 + dUMP  (cytosol)
   Genes: peg.1547

488. 5'-nucleotidase (dUMP), EC 3.1.3.5
   H2O + dUMP → Phosphate + H+ + Deoxyuridine  (cytosol)
   Genes: (peg.3098) or (peg.750)

489. ATP:dTMP phosphotransferase, EC 2.7.4.4
   ATP + dUMP ⇌ ADP + dUDP  (cytosol)
   Genes: peg.278

490. 5,10-Methylenetetrahydrofolate:dUMP C-methyltransferase, EC 2.1.1.45
   5-10-Methylenetetrahydrofolate + dUMP → dTMP + Dihydrofolate  (cytosol)
   Genes: GAPFILLING

491. Lysophospholipase L1 (2-acylglycerophosphoethanolamine, n-C18:0) (periplasm), EC 3.1.1.5
   H2O + H+ + L-2-Lysophosphatidylethanolamine → Glycerophosphoethanolamine + ocdca  (cytosol)
   Genes: peg.3560

492. (S)-Hydroxyhexanoyl-CoA hydro-lyase, EC 4.2.1.17
   (S)-Hydroxyhexanoyl-CoA ⇌ H2O + (2E)-Hexenoyl-CoA  (cytosol)
   Genes: (peg.1848) or (peg.406)

493. acyl-CoA dehydrogenase (hexanoyl-CoA), EC 1.3.99.3
   NADH + H+ + (2E)-Hexenoyl-CoA → NAD + Hexanoyl-CoA  (cytosol)
   Genes: (peg.1412) or (peg.1642) or (peg.1660) or (peg.358)

494. NADPH:NAD+ oxidoreductase (B-specific), EC 1.6.1.2
   NAD + NADPH ⇌ NADH + NADP  (cytosol)
   Genes: (peg.2997 and peg.2998 and peg.2999) or (peg.3819)

495. Propanoate:CoA ligase (ADP-forming), EC 6.2.1.13
   ATP + CoA + Propionate ⇌ ADP + Phosphate + Propionyl-CoA  (cytosol)
   Genes: (peg.2039) or (peg.2611) or (peg.3385)

496. Dipeptide transport via ABC system (gly-asp), EC 3.6.3.23
   H2O [cytosol] + ATP [cytosol] + gly-asp-L [extracellular] → ADP [cytosol] + Phosphate [cytosol] + H+ [cytosol] + gly-asp-L [cytosol]
   Genes: peg.3330

497. Mercury (Hg+2) ABC transporter
   H2O [cytosol] + ATP [cytosol] + Hg2+ [cytosol] → ADP [cytosol] + Phosphate [cytosol] + H+ [cytosol] + Hg2+ [extracellular]
   Genes: (peg.1173) or (peg.3484)

498. isoheptadecanoyl-lipoteichoic acid synthesis (n=24), linked, N-acetylglucosamine substituted, EC 2.7.8.-
   24 UDP-N-acetylglucosamine + Isoheptadecanoyllipoteichoic acid (n=24), linked, unsubstituted ⇌ 24 UDP + Isoheptadecanoyllipoteichoic acid (n=24), linked, N-acetyl-D-glucosamine  (cytosol)
   Genes: peg.4263

499. ATP:GTP 3'-pyrophosphotransferase, EC 2.7.6.5
   ATP + GTP ⇌ AMP + Guanosine 5'-triphosphate,3'-diphosphate  (cytosol)
   Genes: (peg.2542) or (peg.3867)

500. L-lactate reversible transport via proton symport
   H+ [extracellular] + L-Lactate [extracellular] ⇌ H+ [cytosol] + L-Lactate [cytosol]
   Genes: peg.2966

501. NADPH:protein-disulfide oxidoreductase, EC 1.8.1.8
   NADP + Protein dithiol ⇌ NADPH + H+ + Protein disulfide  (cytosol)
   Genes: peg.589

502. Uridine:orthophosphate ribosyltransferase, EC 2.4.2.3
   Phosphate + H+ + Uridine ⇌ Uracil + Ribose 1-phosphate  (cytosol)
   Genes: peg.615

503. Uracil ion-coupled transport, EC 2.A.40.-.-
   H+ [extracellular] + Uracil [extracellular] ⇌ H+ [cytosol] + Uracil [cytosol]
   Genes: peg.54

504. Nicotinate D-ribonucleoside:orthophosphate ribosyltransferase, EC 2.4.2.1
   Phosphate + Nicotinate D-ribonucleoside ⇌ Niacin + Ribose 1-phosphate  (cytosol)
   Genes: peg.616

505. N-Ribosylnicotinamide:orthophosphate ribosyltransferase, EC 2.4.2.1
   Phosphate + N-Ribosylnicotinamide ⇌ Nicotinamide + Ribose 1-phosphate  (cytosol)
   Genes: peg.616

506. Undecaprenyl-diphospho-N-acetylmuramoyl-(N-acetylglucosamine)-, EC 6.3.1.2
   ATP + NH3 + Undecaprenyl-diphospho-N-acetylmuramoyl-(N-acetylglucosamine)-L-alanyl-D-glutamyl-L-lysyl-D-alanyl-D-alanine → ADP + Phosphate + H+ + Undecaprenyl-diphospho-N-acetylmuramoyl-(N-acetylglucosamine)-L-alanyl-D-glutaminyl-L-lysyl-D-alanyl-D-alanine  (cytosol)
   Genes: peg.4238

507. Dipeptide transport via ABC system (ala-gly), EC 3.6.3.23, 3.A.1.5.-
   H2O [cytosol] + ATP [cytosol] + L-alanylglycine [extracellular] → ADP [cytosol] + Phosphate [cytosol] + H+ [cytosol] + L-alanylglycine [cytosol]
   Genes: peg.3330

508. (S)-Hydroxydecanoyl-CoA hydro-lyase, EC 4.2.1.17
   (S)-Hydroxydecanoyl-CoA ⇌ H2O + (2E)-Decenoyl-CoA  (cytosol)
   Genes: (peg.1848) or (peg.406)

509. acyl-CoA dehydrogenase (decanoyl-CoA), EC 1.3.99.3
   NADH + H+ + (2E)-Decenoyl-CoA → NAD + Decanoyl-CoA  (cytosol)
   Genes: (peg.1412) or (peg.1642) or (peg.1660) or (peg.358)

510. O-Phospho-4-hydroxy-L-threonine phospho-lyase (adding water), EC 4.2.3.1
   H2O + 4-(Phosphonooxy)-threonine → Phosphate + H+ + 4-Hydroxy-L-threonine  (cytosol)
   Genes: peg.1718

511. Cob(1)alamin transport via ABC system, EC 3.6.3.33
   H2O [cytosol] + ATP [cytosol] + Cbl [extracellular] → ADP [cytosol] + Phosphate [cytosol] + H+ [cytosol] + Cbl [cytosol]
   Genes: (peg.334) or (peg.3451 and peg.3453 and peg.3454)

512. cytochrome oxidase bo3 (ubiquinol-8: 2.5 protons)
   0.5 O2 [cytosol] + 2.5 H+ [cytosol] + Ubiquinol-8 [cytosol] → H2O [cytosol] + 2.5 H+ [extracellular] + Ubiquinone-8 [cytosol]
   Genes: (peg.2396 and peg.2397) or (peg.2628) or (peg.2926) or (peg.3718 and peg.3719)

513. Proton sodium antiport
   H+ [cytosol] + Na+_Na [extracellular] ⇌ H+ [extracellular] + Na+_Na [cytosol]
   Genes: (peg.3160) or (peg.3656) or (peg.3109)

514. Na+:proline symport
   L-Proline [extracellular] + Na+_Na [extracellular] ⇌ L-Proline [cytosol] + Na+_Na [cytosol]
   Genes: peg.34

515. Dipeptide transport via ABC system (gly-met), EC 3.6.3.23, 3.A.1.5.-
   H2O [cytosol] + ATP [cytosol] + Gly-Met [extracellular] → ADP [cytosol] + Phosphate [cytosol] + H+ [cytosol] + Gly-Met [cytosol]
   Genes: peg.3330

516. UDP-N-acetyl-D-glucosamine 4-epimerase, EC 5.1.3.7
   UDP-N-acetylglucosamine ⇌ UDP-N-acetyl-D-galactosamine  (cytosol)
   Genes: (peg.1164 and peg.1703) or (peg.1703 and peg.1947) or (peg.1703 and peg.421) or (peg.1703 and peg.4284)

517. Nitrous-oxide:(acceptor) oxidoreductase (NO-forming), EC 1.7.99.7
   H+ + Quinol + 2 NO ⇌ H2O + Chinone + Nitrous oxide  (cytosol)
   Genes: (peg.1399) or (peg.3168) or (peg.3708)

518. Nitrogen:(NAD) oxidoreductase (N2O-forming), EC 1.7.99.6
   NADH + Nitrous oxide → H2O + NAD + N2  (cytosol)
   Genes: peg.2394

519. (S)-Hydroxyhexanoyl-CoA:NAD+ oxidoreductase, EC 1.1.1.35
   NAD + (S)-Hydroxyhexanoyl-CoA ⇌ NADH + H+ + 3-Oxohexanoyl-CoA  (cytosol)
   Genes: peg.1662

520. Dipeptide transport via ABC system (ala-his), EC 3.6.3.23, 3.A.1.5.-
   H2O [cytosol] + ATP [cytosol] + Ala-His [extracellular] → ADP [cytosol] + Phosphate [cytosol] + H+ [cytosol] + Ala-His [cytosol]
   Genes: peg.3330

521. anteisopentadecanoyl-lipoteichoic acid synthesis (n=24), linked, N-acetylglucosamine substituted, EC 2.7.8.-
   24 UDP-N-acetylglucosamine + Anteisopentadecanoyllipoteichoic acid (n=24), linked, unsubstituted ⇌ 24 UDP + Anteisopentadecanoyllipoteichoic acid (n=24), linked, N-acetyl-D-glucosamine  (cytosol)
   Genes: peg.4263

522. (S)-3-Hydroxyhexadecanoyl-CoA hydro-lyase, EC 4.2.1.17
   (S)-3-Hydroxyhexadecanoyl-CoA ⇌ H2O + (2E)-Hexadecenoyl-CoA  (cytosol)
   Genes: (peg.1848) or (peg.406)

523. acyl-CoA dehydrogenase (hexadecanoyl-CoA), EC 1.3.99.3
   NADH + H+ + (2E)-Hexadecenoyl-CoA → NAD + Palmitoyl-CoA  (cytosol)
   Genes: (peg.1412) or (peg.1642) or (peg.1660) or (peg.358)

524. Gly-Leu ABC transporters, EC 3.A.1.5.-
   H2O [cytosol] + ATP [cytosol] + Gly-Leu [extracellular] → ADP [cytosol] + Phosphate [cytosol] + Gly-Leu [cytosol]
   Genes: peg.3330

525. salicylate,NADH:oxygen oxidoreductase, EC 1.14.13.1
   NADH + O2 + 2 H+ + 3-Methylsalicylate → H2O + NAD + CO2 + 3-Methylcatechol  (cytosol)
   Genes: peg.2217

526. Lead (Pb+2) ABC transporter
   H2O [cytosol] + ATP [cytosol] + Pb [cytosol] → ADP [cytosol] + Phosphate [cytosol] + H+ [cytosol] + Pb [extracellular]
   Genes: (peg.1173) or (peg.3484)

527. cobalt transport in/out via permease (no H+)
   Co2+ [extracellular] → Co2+ [cytosol]
   Genes: peg.1670

528. salicylate,NADH:oxygen oxidoreductase (1-hydroxylating,, EC 1.14.13.1
   NADH + O2 + 2 H+ + SALC → H2O + NAD + CO2 + Catechol  (cytosol)
   Genes: peg.2217

529. Dipeptide transport via ABC system (ala-asp), EC 3.6.3.23, 3.A.1.5.-
   H2O [cytosol] + ATP [cytosol] + ala-L-asp-L [extracellular] → ADP [cytosol] + Phosphate [cytosol] + H+ [cytosol] + ala-L-asp-L [cytosol]
   Genes: peg.3330

530. isohexadecanoyl-lipoteichoic acid synthesis (n=24), linked, N-acetylglucosamine substituted, EC 2.7.8.-
   24 UDP-N-acetylglucosamine + Isohexadecanoyllipoteichoic acid (n=24), linked, unsubstituted ⇌ 24 UDP + Isohexadecanoyllipoteichoic acid (n=24), linked, N-acetyl-D-glucosamine  (cytosol)
   Genes: peg.4263

531. dihydrolipoylprotein:NAD+ oxidoreductase, EC 1.8.1.4
   NAD + Dihydrolipolprotein ⇌ NADH + H+ + Lipoylprotein  (cytosol)
   Genes: (peg.1238 and peg.1239 and peg.1240) or (peg.1997) or (peg.2299) or (peg.4105)

532. stearoyl-lipoteichoic acid synthesis (n=24), linked, N-acetylglucosamine substituted, EC 2.7.8.-
   24 UDP-N-acetylglucosamine + Stearoyllipoteichoic acid (n=24), linked, unsubstituted ⇌ 24 UDP + Stearoyllipoteichoic acid (n=24), linked, N-acetyl-D-glucosamine  (cytosol)
   Genes: peg.4263

533. FACOAL160(ISO), EC 6.2.1.3
   ATP + CoA + H+ + fa6 → PPi + AMP + fa6coa  (cytosol)
   Genes: (peg.1161) or (peg.1432) or (peg.2337) or (peg.2351) or (peg.2777) or (peg.2878) or (peg.2896) or (peg.3001) or (peg.922)

534. D-alanine-poly(phosphoribitol) ligase, EC 6.1.1.13
   45 ATP + 45 D-Alanine + Prenol-45n teichoic acid → 45 PPi + 45 AMP + Prenol-45n teichoic acid-alanine substituted  (cytosol)
   Genes: peg.2775

535. 2-Amino-4-hydroxy-6-(erythro-1,2,3-trihydroxypropyl), EC 3.1.3.1
   3 H2O + 7,8-Dihydroneopterin 3'-triphosphate → 3 Phosphate + 3 H+ + Dihydroneopterin  (cytosol)
   Genes: peg.978 and peg.979

536. 2-Amino-4-hydroxy-6-(D-erythro-1,2,3-trihydroxypropyl)-7,8-, EC 4.1.2.25
   Dihydroneopterin ⇌ Glycolaldehyde + 6-hydroxymethyl dihydropterin  (cytosol)
   Genes: GAPFILLING

537. glycolaldehyde:NAD+ oxidoreductase, EC 1.2.1.21
   H2O + NAD + Glycolaldehyde ⇌ NADH + 2 H+ + Glycolate  (cytosol)
   Genes: GAPFILLING

538. (S)-2-Hydroxy-acid:oxygen 2-oxidoreductase, EC 1.1.3.15
   O2 + Glycolate → H2O2 + Glyoxalate  (cytosol)
   Genes: (peg.1956) or (peg.2859)

539. chromate transport out via proton antiport, EC 2.A.51.-.-
   H+ [extracellular] + chromate [cytosol] ⇌ H+ [cytosol] + chromate [extracellular]
   Genes: peg.435

540. maltohexaose transport via ABC system
   H2O [cytosol] + ATP [cytosol] + Maltohexaose [extracellular] → ADP [cytosol] + Phosphate [cytosol] + H+ [cytosol] + Maltohexaose [cytosol]
   Genes: (peg.3112 and peg.3113) or (peg.4118 and peg.4120 and peg.4121 and peg.4122 and peg.4123)

541. Maltose-ABC transport, EC 3.6.3.18, 3.6.3.19, 3.A.1.1.-
   H2O [cytosol] + ATP [cytosol] + Maltose [extracellular] → ADP [cytosol] + Phosphate [cytosol] + H+ [cytosol] + Maltose [cytosol]
   Genes: (peg.3112 and peg.3113) or (peg.4118 and peg.4120 and peg.4121 and peg.4122 and peg.4123)

542. Gly-Phe ABC transporters, EC 3.A.1.5.-
   H2O [cytosol] + ATP [cytosol] + Gly-Phe [extracellular] → ADP [cytosol] + Phosphate [cytosol] + Gly-Phe [cytosol]
   Genes: peg.3330

543. Thiamin-ABC transport, EC 7.6.2.p
   H2O [cytosol] + ATP [cytosol] + Thiamin [extracellular] → ADP [cytosol] + Phosphate [cytosol] + H+ [cytosol] + Thiamin [cytosol]
   Genes: peg.2555

544. ATP:thiamin pyrophosphotransferase, EC 2.7.6.2
   ATP + Thiamin ⇌ AMP + TPP  (cytosol)
   Genes: GAPFILLING

545. ATP:nucleoside-diphosphate phosphatransferase, EC 2.7.4.6
   ATP + dGDP ⇌ ADP + dGTP  (cytosol)
   Genes: peg.1624

546. P1,P4-Bis(5'-nucleosyl)-tetraphosphate nucleotidebisphosphohydrolase, EC 3.6.1.41
   H2O + AppppA → 2 ADP  (cytosol)
   Genes: peg.2699

547. (S)-3-Hydroxydodecanoyl-CoA hydro-lyase, EC 4.2.1.17
   (S)-3-Hydroxydodecanoyl-CoA ⇌ H2O + (2E)-Dodecenoyl-CoA  (cytosol)
   Genes: (peg.1848) or (peg.406)

548. acyl-CoA dehydrogenase (dodecanoyl-CoA), EC 1.3.99.3
   NADH + H+ + (2E)-Dodecenoyl-CoA → NAD + Lauroyl-CoA  (cytosol)
   Genes: (peg.1412) or (peg.1642) or (peg.1660) or (peg.358)

549. Cobalamin uptake in via ABC transport, EC 3.6.3.33
   H2O [cytosol] + ATP [cytosol] + Vitamin B12r [extracellular] → ADP [cytosol] + Phosphate [cytosol] + H+ [cytosol] + Vitamin B12r [cytosol]
   Genes: peg.3453 and peg.3454

550. (S)-Hydroxyoctanoyl-CoA hydro-lyase, EC 4.2.1.17
   (S)-Hydroxyoctanoyl-CoA ⇌ H2O + (2E)-Octenoyl-CoA  (cytosol)
   Genes: (peg.1848) or (peg.406)

551. acyl-CoA dehydrogenase (octanoyl-CoA), EC 1.3.99.3
   NADH + H+ + (2E)-Octenoyl-CoA → NAD + Octanoyl-CoA  (cytosol)
   Genes: (peg.1412) or (peg.1642) or (peg.1660) or (peg.358)

552. (S)-Dihydroorotate:oxygen oxidoreductase, EC 1.3.3.1
   O2 + S-Dihydroorotate → H2O2 + Orotate  (cytosol)
   Genes: (peg.1290) or (peg.759)

553. (S)-3-Hydroxytetradecanoyl-CoA:NAD+ oxidoreductase, EC 1.1.1.35
   NAD + (S)-3-Hydroxytetradecanoyl-CoA ⇌ NADH + H+ + 3-Oxotetradecanoyl-CoA  (cytosol)
   Genes: peg.1662

554. Dipeptide transport via ABC system (ala-thr), EC 3.A.1.5.-
   H2O [cytosol] + ATP [cytosol] + ala-L-Thr-L [extracellular] → ADP [cytosol] + Phosphate [cytosol] + H+ [cytosol] + ala-L-Thr-L [cytosol]
   Genes: peg.3330

555. D-Methionine-ABC transport, EC 7.4.2.j
   H2O [cytosol] + ATP [cytosol] + D-Methionine [extracellular] → ADP [cytosol] + Phosphate [cytosol] + H+ [cytosol] + D-Methionine [cytosol]
   Genes: peg.1856

556. Dipeptide transport via ABC system (gly-pro-L), EC 3.A.1.5.-
   H2O [cytosol] + ATP [cytosol] + gly-pro-L [extracellular] → ADP [cytosol] + Phosphate [cytosol] + H+ [cytosol] + gly-pro-L [cytosol]
   Genes: peg.3330

557. aminopeptidase
   H2O + gly-pro-L → Glycine + H+ + L-Proline  (cytosol)
   Genes: (peg.1401) or (peg.1739) or (peg.1917) or (peg.2071) or (peg.2358) or (peg.3089) or (peg.322) or (peg.4083) or (peg.4221)

558. ITP:cytidine 5'-phosphotransferase, EC 2.7.1.48
   ITP + Cytidine ⇌ CMP + IDP  (cytosol)
   Genes: peg.1510

559. Nicotinate D-ribonucleotide phosphohydrolase, EC 3.1.3.5
   H2O + Nicotinate ribonucleotide → Phosphate + H+ + Nicotinate D-ribonucleoside  (cytosol)
   Genes: peg.3098

560. hydrogenase (ubiquinone-8: 2 protons), EC 1.18.99.1
   2 H+ [cytosol] + H2 [cytosol] + Ubiquinone-8 [cytosol] → 2 H+ [extracellular] + Ubiquinol-8 [cytosol]
   Genes: (peg.3642 and peg.3643 and peg.3644 and peg.3647 and peg.3648 and peg.3718) or (peg.476 and peg.479)

561. Nicotinamide ribonucleotide phosphohydrolase, EC 3.1.3.5
   H2O + Nicotinamide ribonucleotide → Phosphate + H+ + N-Ribosylnicotinamide  (cytosol)
   Genes: peg.3098

562. Pyrophosphate phosphohydrolase, EC 3.6.1.1
   H2O + PPi → 2 Phosphate + 2 H+  (cytosol)
   Genes: (peg.1278) or (peg.1775) or (peg.4085)

563. isopentadecanoyl-lipoteichoic acid synthesis (n=24), linked, N-acetylglucosamine substituted, EC 2.7.8.-
   24 UDP-N-acetylglucosamine + Isopentadecanoyllipoteichoic acid (n=24), linked, unsubstituted ⇌ 24 UDP + Isopentadecanoyllipoteichoic acid (n=24), linked, N-acetyl-D-glucosamine  (cytosol)
   Genes: peg.4263

564. PIt6, EC 2.A.20.-.-
   Phosphate [cytosol] + H+ [cytosol] → Phosphate [extracellular] + H+ [extracellular]
   Genes: peg.4214

565. Taurine-ABC transport, EC 3.6.3.36, 3.A.1.17.-
   H2O [cytosol] + ATP [cytosol] + Taurine [extracellular] → ADP [cytosol] + Phosphate [cytosol] + H+ [cytosol] + Taurine [cytosol]
   Genes: peg.2201

566. salicylate,NADH:oxygen oxidoreductase, EC 1.14.13.1
   NADH + O2 + 2 H+ + m-Cresotic acid → H2O + NAD + CO2 + 4-Methylcatechol  (cytosol)
   Genes: peg.2217

567. Dipeptide transport via ABC system (ala-gln), EC 3.6.3.23, 3.A.1.5.-
   H2O [cytosol] + ATP [cytosol] + Ala-Gln [extracellular] → ADP [cytosol] + Phosphate [cytosol] + H+ [cytosol] + Ala-Gln [cytosol]
   Genes: peg.3330

568. D-AlanineD-Alanine ligase (ADP-forming), EC 6.3.2.4
   ATP + 2 D-Alanine → ADP + Phosphate + H+ + Ala-Ala  (cytosol)
   Genes: (peg.2441) or (peg.3762)

569. UDP-N-acetylmuramoyl-L-alanyl-D-glutamyl-meso-2,6-, EC 6.3.2.15
   ATP + Ala-Ala + UDP-N-acetylmuramoyl-L-alanyl-D-gamma-glutamyl-meso-2-6-diaminopimelate → ADP + Phosphate + H+ + UDP-N-acetylmuramoyl-L-alanyl-D-glutamyl-6-carboxy-L-lysyl-D-alanyl- D-alanine  (cytosol)
   Genes: peg.3755

570. L-Isoleucine-ABC transport, EC 3.6.3.22
   H2O [cytosol] + ATP [cytosol] + L-Isoleucine [extracellular] → ADP [cytosol] + Phosphate [cytosol] + H+ [cytosol] + L-Isoleucine [cytosol]
   Genes: (peg.2128 and peg.2130 and peg.2131) or (peg.2171 and peg.2172 and peg.2173 and peg.2174) or (peg.2417 and peg.2418 and peg.2419 and peg.2420) or (peg.4243 and peg.4244 and peg.4245 and peg.4246 and peg.4247) or (peg.4311)

571. ATP phosphohydrolase (protein-secreting), EC 3.6.1.3
   H2O + ATP → ADP + Phosphate + H+  (cytosol)
   Genes: none (spontaneous)

572. 2-Oxo-4-methyl-3-carboxypentanoate decarboxylation
   H+ + 2-isopropyl-3-oxosuccinate → CO2 + 4MOP  (cytosol)
   Genes: none (spontaneous)

573. rxn04132
   H2O + 5-Hydroxyisourate → CO2 + (R)-Allantoin  (cytosol)
   Genes: none (spontaneous)

574. rxn04133
   H2O + 5-Hydroxyisourate → CO2 + Allantoin  (cytosol)
   Genes: none (spontaneous)

575. H2Ot5
   H2O [cytosol] → H2O [extracellular]
   Genes: none (spontaneous)

576. CO2 transport via diffusion
   CO2 [extracellular] ⇌ CO2 [cytosol]
   Genes: none (spontaneous)

577. O2 transport via diffusion
   O2 [extracellular] ⇌ O2 [cytosol]
   Genes: none (spontaneous)

578. L-glutamate 5-semialdehyde dehydratase (spontaneous)
   L-Glutamate5-semialdehyde → H2O + H+ + 1-Pyrroline-5-carboxylate  (cytosol)
   Genes: none (spontaneous)

579. rxn05116
   H+ + 2-Amino-3-oxo-4-phosphonooxybutyrate → CO2 + 3-Amino-2-oxopropyl phosphate  (cytosol)
   Genes: none (spontaneous)

580. rxn03012, EC 3.5.99.-
   L-2-Amino-6-oxopimelate → H2O + H+ + tetrahydrodipicolinate  (cytosol)
   Genes: none (spontaneous)

581. carbamate hydro-lyase, EC 4.2.1.104
   2 H+ + Carbamate ⇌ CO2 + NH3  (cytosol)
   Genes: none (spontaneous)

582. L-2-amino-3-oxobutanoate decarboxylation (spontaneous)
   H+ + L-2-Amino-acetoacetate → CO2 + Aminoacetone  (cytosol)
   Genes: none (spontaneous)

583. rxn04457
   H+ + 5-Hydroxy-2-oxo-4-ureido-2,5-dihydro-1H-imidazole-5-carboxylate → CO2 + (R)-Allantoin  (cytosol)
   Genes: none (spontaneous)

584. rxn04456, EC 4.1.1.-
   H+ + 5-Hydroxy-2-oxo-4-ureido-2,5-dihydro-1H-imidazole-5-carboxylate → CO2 + Allantoin  (cytosol)
   Genes: none (spontaneous)

585. 2-Aminoadipate 6-semialdehyde, EC 1.4.1.18
   2-Aminoadipate 6-semialdehyde → H2O + H+ + delta1-Piperideine-6-L-carboxylate  (cytosol)
   Genes: none (spontaneous)

586. 6-Amino-2-oxohexanoate cyclation
   2-Oxo-6-aminocaproate → H2O + H+ + delta1-Piperideine-2-carboxylate  (cytosol)
   Genes: none (spontaneous)

587. Urea transport via facilitate diffusion
   Urea [extracellular] ⇌ Urea [cytosol]
   Genes: none (spontaneous)

588. sulfate transport in via proton symport, EC 2.A.53.-.-
   Sulfate [extracellular] + H+ [extracellular] ⇌ Sulfate [cytosol] + H+ [cytosol]
   Genes: UNIVERSAL

589. magnesium transport via ABC system, EC 3.6.3.2, 7.2.2.m
   H2O [cytosol] + ATP [cytosol] + Mg_Mg [extracellular] → ADP [cytosol] + Phosphate [cytosol] + H+ [cytosol] + Mg_Mg [cytosol]
   Genes: UNIVERSAL

590. Fe3+-ABC transport, EC 3.6.3.30, 7.2.2.e
   H2O [cytosol] + ATP [cytosol] + fe3 [extracellular] → ADP [cytosol] + Phosphate [cytosol] + H+ [cytosol] + fe3 [cytosol]
   Genes: UNIVERSAL

591. UDP-2,3-bis(3-hydroxytetradecanoyl)glucosamine diphosphatase, EC 3.6.1.-
   H2O + UDP-2,3-bis(3-hydroxytetradecanoyl)glucosamine → UMP + Lipid X  (cytosol)
   Genes: INITIALGAPFILLING

592. ADP-D-glycero-D-manno-heptose 6-epimerase, EC 5.1.3.20
   ADP-D-glycero-D-manno-heptose ⇌ ADP-L-glycero-D-manno-heptose  (cytosol)
   Genes: INITIALGAPFILLING

593. heptosyltransferase II (LPS core synthesis), EC 2.4.1.-
   ADP-L-glycero-D-manno-heptose + heptosyl-kdo2-lipidA ⇌ ADP + heptosyl-heptosyl-kdo2-lipidA  (cytosol)
   Genes: (peg.2606) or (peg.3550)

594. LPS heptose kinase I (LPS core synthesis), EC 2.7.-.-
   ATP + heptosyl-heptosyl-kdo2-lipidA ⇌ ADP + phospho-heptosyl-heptosyl-kdo2-lipidA  (cytosol)
   Genes: INITIALGAPFILLING

595. heptosyltransferase III (LPS core synthesis), EC 2.4.1.-
   ADP-L-glycero-D-manno-heptose + phospho-heptosyl-heptosyl-kdo2-lipidA ⇌ ADP + heptosyl-phospho-heptosyl-heptosyl-kdo2-lipidA  (cytosol)
   Genes: INITIALGAPFILLING

596. LPS heptose kinase II (LPS core synthesis)
   ATP + heptosyl-phospho-heptosyl-heptosyl-kdo2-lipidA ⇌ ADP + phospho-heptosyl-phospho-heptosyl-heptosyl-kdo2-lipidA  (cytosol)
   Genes: INITIALGAPFILLING

597. 3-deoxy-D-manno-octulosonic acid transferase III (LPS core biosynthesis)
   CMP-KDO + phospho-heptosyl-phospho-heptosyl-heptosyl-kdo2-lipidA ⇌ CMP + kdo-phospho-heptosyl-phospho-heptosyl-heptosyl-kdo2-lipidA  (cytosol)
   Genes: INITIALGAPFILLING

598. heptosyltransferase I (LPS core synthesis), EC 2.4.1.-
   kdo2-lipid a + ADP-L-glycero-D-manno-heptose ⇌ ADP + heptosyl-kdo2-lipidA  (cytosol)
   Genes: INITIALGAPFILLING

599. sedoheptulose 7-phosphate isomerase, EC 5.-.-.-
   Sedoheptulose7-phosphate ⇌ D-Glycero-D-manno-heptose7-phosphate  (cytosol)
   Genes: INITIALGAPFILLING

600. D-glycero-D-manno-heptose 1,7-bisphosphate phosphatase, EC 3.1.-.-
   H2O + D-Glycero-D-manno-heptose1-7-bisphosphate → Phosphate + H+ + D-Glycero-D-manno-heptose1-phosphate  (cytosol)
   Genes: INITIALGAPFILLING

601. Endotoxin Synthesis (myristoyl transferase), EC 2.3.1.-
   Lauroyl-KDO2-lipid IV(A) + Myristoyl-ACP → kdo2-lipid a + ACP  (cytosol)
   Genes: INITIALGAPFILLING

602. chorismate pyruvate-lyase (4-hydroxybenzoate-forming), EC 4.1.3.40
   Chorismate → Pyruvate + 4-Hydroxybenzoate  (cytosol)
   Genes: GAPFILLING

603. Protoporphyrinogen-IX:oxygen oxidoreductase, EC 1.3.3.4
   3 O2 + 2 ProtoporphyrinogenIX ⇌ 6 H2O + 2 Protoporphyrin  (cytosol)
   Genes: GAPFILLING

604. 2-Octaprenyl-3-methyl-6-methoxy-1,4-benzoquinone ,NADPH2:oxygen, EC 1.14.13.-
   NADPH + O2 + 2-Octaprenyl-3-methyl-6-methoxy-1,4-benzoquinone → H2O + NADP + 2-Octaprenyl-3-methyl-5-hydroxy-6-methoxy-1,4-benzoquinone  (cytosol)
   Genes: GAPFILLING

605. pyrimidine phosphatase, EC 3.1.3.-
   H2O + 5-Amino-6--5-phosphoribitylaminouracil → Phosphate + H+ + 4--1-D-Ribitylamino-5-aminouracil  (cytosol)
   Genes: GAPFILLING

606. Manganese-ABC transport, EC 3.6.3.35, 3.A.1.15.-, 7.2.2.c
   H2O [cytosol] + ATP [cytosol] + Mn2+ [extracellular] → ADP [cytosol] + Phosphate [cytosol] + Mn2+ [cytosol] + H+ [cytosol]
   Genes: GAPFILLING

607. Spermidine-ABC transport, EC 3.6.3.31
   H2O [cytosol] + ATP [cytosol] + Spermidine [extracellular] → ADP [cytosol] + Phosphate [cytosol] + H+ [cytosol] + Spermidine [cytosol]
   Genes: GAPFILLING

608. 2-octaprenyl-6-methoxyphenol hydroxylase
   O2 + 2-Octaprenyl-6-methoxyphenol → H2O + 2-Octaprenyl-6-methoxy-1,4-benzoquinone  (cytosol)
   Genes: GAPFILLING

609. ATP:selenide, water phosphotransferase, EC 2.7.9.3
   H2O + ATP + Selenide ⇌ Phosphate + AMP + 2 H+ + Selenophosphate  (cytosol)
   Genes: peg.4347

610. Superoxide:superoxide oxidoreductase, EC 1.15.1.1
   2 O2- → O2 + H2O2  (cytosol)
   Genes: peg.3430

611. ATP pyrophosphate-lyase (cyclizing), EC 4.6.1.1
   ATP → PPi + cAMP  (cytosol)
   Genes: (peg.885) or (peg.3039)

612. Acetyl-CoA:carbon-dioxide ligase (ADP-forming), EC 6.4.1.2
   ATP + Acetyl-CoA + H2CO3 ⇌ ADP + Phosphate + H+ + Malonyl-CoA  (cytosol)
   Genes: peg.256

613. CTP:D-glucose-1-phosphate cytidylyltransferase, EC 2.7.7.33
   CTP + Glucose-1-phosphate ⇌ PPi + CDP-glucose  (cytosol)
   Genes: peg.4282

614. ZN2t4
   Zn2+ [cytosol] + H+ [extracellular] + K+ [extracellular] ⇌ Zn2+ [extracellular] + H+ [cytosol] + K+ [cytosol]
   Genes: (peg.1730) or (peg.3135) or (peg.442)

615. Zinc-ABC transport, EC 3.A.1.15.-, 7.2.2.s
   H2O [cytosol] + ATP [cytosol] + Zn2+ [extracellular] → ADP [cytosol] + Phosphate [cytosol] + Zn2+ [cytosol] + H+ [cytosol]
   Genes: peg.2329 and peg.2330 and peg.2331

616. guanylate kinase (GMP:dATP), EC 2.7.4.8
   dATP + GMP ⇌ GDP + dADP  (cytosol)
   Genes: peg.2598

617. ATP:nucleoside-diphosphate phosphatransferase, EC 2.7.4.6
   ATP + dADP ⇌ ADP + dATP  (cytosol)
   Genes: peg.1624

618. cpd00155 phosphorylase
   Phosphate + H+ + Glycogen ⇌ Glucose-1-phosphate + glycogen(n-1)  (cytosol)
   Genes: peg.861

619. glycogen synthase (ADPGlc), EC 2.4.1.21
   ADPglucose + glycogen(n-1) ⇌ ADP + Glycogen  (cytosol)
   Genes: peg.134

620. Copper transport via ABC system
   H2O [cytosol] + ATP [cytosol] + Cu2+ [extracellular] → ADP [cytosol] + Phosphate [cytosol] + Cu2+ [cytosol] + H+ [cytosol]
   Genes: (peg.1173) or (peg.3484)

621. Copper export via ATPase, EC 3.6.3.-, 3.6.3.4, 3.A.3.-.-
   H2O [cytosol] + ATP [cytosol] + Cu2+ [cytosol] → ADP [cytosol] + Phosphate [cytosol] + Cu2+ [extracellular] + H+ [cytosol]
   Genes: (peg.1173) or (peg.3484)

622. calcium transport via ABC system, EC 3.6.3.-
   H2O [cytosol] + ATP [cytosol] + Ca2+ [extracellular] → ADP [cytosol] + Phosphate [cytosol] + Ca2+ [cytosol] + H+ [cytosol]
   Genes: GAPFILLING

623. calcium efflux  via ABC system, EC 3.6.3.-, 3.6.3.8, 7.2.2.h
   H2O [cytosol] + ATP [cytosol] + Ca2+ [cytosol] ⇌ ADP [cytosol] + Phosphate [cytosol] + Ca2+ [extracellular] + H+ [cytosol]
   Genes: GAPFILLING